Benzoate degradation in Vibrio anguillarum (strain ATCC 68554 / 775)
Subsystem of Path2Models BMID000000141941, a genome-scale metabolic model of Vibrio anguillarum (strain ATCC 68554 / 775). It holds 4 reactions and 5 genes.
The model assigns no subsystems; reactions are grouped by the KEGG pathway of their KEGG reaction, so a group may be only a fragment of its pathway. Arrows are two-way because the pipeline did not curate directions.

1. (S)-3-Hydroxybutanoyl-CoA hydro-lyase (MNXR1863_i), EC 4.2.1.-, 4.2.1.116, 4.2.1.17, 4.2.1.55
   H2O + crotonoyl-CoA(4-) ⇌ (S)-3-hydroxybutanoyl-CoA(4-)  (intracellular)
   Genes: VAA_00818 or VAA_02360
   KEGG R03026

2. (S)-3-Hydroxybutanoyl-CoA:NADP+ oxidoreductase (MNXR5688_i), EC 1.1.1.157, 1.1.1.35
   H(+) + acetoacetyl-CoA(4-) + NADPH ⇌ (S)-3-hydroxybutanoyl-CoA(4-) + NADP(+)  (intracellular)
   Genes: VAA_00818 or VAA_02360
   KEGG R01976

3. Succinyl-CoA:acetyl-CoA C-acyltransferase (MNXR209_i), EC 2.3.1.-, 2.3.1.16, 2.3.1.174
   CoA + 3-oxoadipyl-CoA(5-) ⇌ acetyl-CoA(4-) + succinyl-CoA(5-)  (intracellular)
   Genes: VAA_00819 or VAA_02362
   KEGG R00829

4. acetaldehyde:NAD+ oxidoreductase (CoA-acetylating) (MNXR353_i), EC 1.2.1.10
   H(+) + NADH(2-) + acetyl-CoA(4-) ⇌ CoA + acetaldehyde + NAD(+)  (intracellular)
   Genes: VAA_03354
   KEGG R00228